One subsystem of B. stercoris H1 (complicatedZ/CGP), a genome-scale metabolic model of an organism or community that the file does not name: 8 reactions and 1 gene.
The model file names no subsystems; reactions are grouped by the subsystem or pathway that their identifiers have in BiGG, VMH, KEGG or MetaCyc, so a group may be only a fragment of its pathway.

- FAD + H+ + Octanoyl-CoA <=> FADH2 + (2E)-Octenoyl-CoA in the cytosol. Octanoyl-CoA:oxygen 2-oxidoreductase (EC 1.3.3.6, 1.3.99.-, 1.3.99.13), encoded by DHLNFPBA_00464.
- FAD + H+ + Lauroyl-CoA <=> FADH2 + (2E)-Dodecenoyl-CoA in the cytosol. Lauroyl-CoA:(acceptor) 2,3-oxidoreductase (EC 1.3.3.6, 1.3.99.-, 1.3.99.13), encoded by DHLNFPBA_00464.
- FAD + H+ + Decanoyl-CoA <=> FADH2 + (2E)-Decenoyl-CoA in the cytosol. Decanoyl-CoA:(acceptor) 2,3-oxidoreductase (EC 1.3.3.6, 1.3.99.-, 1.3.99.13), encoded by DHLNFPBA_00464.
- FAD + H+ + Glutaryl-CoA => CO2 + Crotonyl-CoA + FADH2 in the cytosol. Glutaryl-CoA:(acceptor) 2,3-oxidoreductase (decarboxylating) (EC 1.3.99.7), encoded by DHLNFPBA_00464.
- Crotonyl-CoA + FADH2 => FAD + H+ + Butyryl-CoA in the cytosol. Butanoyl-CoA:oxygen 2-oxidoreductase (EC 1.3.3.6, 1.3.8.1, 1.3.99.-), encoded by DHLNFPBA_00464.
- FAD + H+ + Myristoyl-CoA <=> FADH2 + (2E)-Tetradecenoyl-CoA in the cytosol. Tetradecanoyl-CoA:(acceptor) 2,3-oxidoreductase (EC 1.3.3.6, 1.3.99.-, 1.3.99.13), encoded by DHLNFPBA_00464.
- FAD + H+ + Palmitoyl-CoA <=> FADH2 + (2E)-Hexadecenoyl-CoA in the cytosol. Palmitoyl-CoA:oxygen 2-oxidoreductase (EC 1.3.3.6, 1.3.8.9, 1.3.99.-), encoded by DHLNFPBA_00464.
- FAD + H+ + Hexanoyl-CoA <=> FADH2 + (2E)-Hexenoyl-CoA in the cytosol. Hexanoyl-CoA:(acceptor) 2,3-oxidoreductase (EC 1.3.3.6, 1.3.8.1, 1.3.99.-), encoded by DHLNFPBA_00464.

Subsystem: Fatty Acid Degradation